One subsystem of . (ModelSEED/MicrobiomeNotebooks), a genome-scale metabolic model of Blautia hydrogenotrophica DSM 10507: 13 reactions and 10 genes.
The model file names no subsystems; reactions are grouped by the subsystem or pathway that their identifiers have in BiGG, VMH, KEGG or MetaCyc, so a group may be only a fragment of its pathway.

1. (R)-2,3-Dihydroxy-3-methylpentanoate:NADP+ oxidoreductase (isomerizing), EC 1.1.1.86
   NADP + 2,3-Dihydroxy-3-methylvalerate <-> NADPH + H+ + (R)-3-Hydroxy-3-methyl-2-oxopentanoate  (cytosol)
   Genes: CIHHOC_10925 or CIHHOC_10925 or CIHHOC_10925

2. (S)-2-Aceto-2-hydroxybutanoate:NADP+ oxidoreductase (isomerizing), EC 1.1.1.86, 5.4.99.3
   2-Aceto-2-hydroxybutanoate <-> (R)-3-Hydroxy-3-methyl-2-oxopentanoate  (cytosol)
   Genes: CIHHOC_10925 or CIHHOC_10925 or CIHHOC_10925

3. 3-Isopropylmalate hydro-lyase, EC 4.2.1.33
   3-Isopropylmalate <-> H2O + 2-Isopropylmaleate  (cytosol)
   Genes: CIHHOC_10905 and CIHHOC_10910

4. 2-Isopropylmalate hydro-lyase, EC 4.2.1.33
   2-Isopropylmalate <-> H2O + 2-Isopropylmaleate  (cytosol)
   Genes: CIHHOC_10905 or CIHHOC_10910

5. 3-Isopropylmalate:NAD+ oxidoreductase, EC 1.1.1.85
   NAD + 3-Isopropylmalate <-> NADH + H+ + 2-isopropyl-3-oxosuccinate  (cytosol)
   Genes: CIHHOC_09400

6. 2-Oxo-4-methyl-3-carboxypentanoate decarboxylation
   H+ + 2-isopropyl-3-oxosuccinate -> CO2 + 4MOP  (cytosol)

7. (R)-2,3-Dihydroxy-3-methylpentanoate hydro-lyase, EC 4.2.1.9
   2,3-Dihydroxy-3-methylvalerate -> H2O + 3MOP  (cytosol)
   Genes: CIHHOC_03970 or CIHHOC_09395

8. (2R,3S)-3-methylmalate:NAD+ oxidoreductase, EC 1.1.1.85
   NADH + CO2 + 2-Oxobutyrate <-> NAD + D-erythro-3-Methylmalate  (cytosol)
   Genes: CIHHOC_09400

9. (R)-2,3-Dihydroxy-3-methylbutanoate:NADP+ oxidoreductase (isomerizing), EC 1.1.1.86
   NADP + 2,3-Dihydroxy-isovalerate <-> NADPH + H+ + 2-Oxo-3-hydroxyisovalerate  (cytosol)
   Genes: CIHHOC_10925 or CIHHOC_10925 or CIHHOC_10925

10. pyruvate:2-oxobutanoate acetaldehydetransferase (decarboxylating), EC 2.2.1.6
   Pyruvate + H+ + 2-Oxobutyrate -> CO2 + 2-Aceto-2-hydroxybutanoate  (cytosol)
   Genes: CIHHOC_09390 and CIHHOC_10930

11. pyruvate:pyruvate acetaldehydetransferase (decarboxylating), EC 2.2.1.6, 4.1.3.18
   2 Pyruvate + H+ -> CO2 + (2S)-2-hydroxy-2-methyl-3-oxobutanoate  (cytosol)
   Genes: CIHHOC_09390 and CIHHOC_10930

12. (R)-2,3-Dihydroxy-3-methylbutanoate hydro-lyase, EC 4.2.1.9
   (2R)-2,3-dihydroxy-3-methylbutanoate -> H2O + 3-Methyl-2-oxobutanoate  (cytosol)
   Genes: CIHHOC_03970 or CIHHOC_09395

13. acetyl-CoA:3-methyl-2-oxobutanoate C-acetyltransferase (thioester-hydrolysing, carboxymethyl-forming), EC 2.3.3.13, 4.1.3.12
   H2O + Acetyl-CoA + 3-Methyl-2-oxobutanoate -> CoA + H+ + 2-Isopropylmalate  (cytosol)
   Genes: CIHHOC_09725 or CIHHOC_10810

Subsystem: Valine, leucine and isoleucine biosynthesis